P3_H7 (Mvgnu/glyclact): Fatty acid synthesis
Organism: an organism or community that the file does not name
4 reactions and 5 genes.
The model file names no subsystems; reactions are grouped by the subsystem or pathway that their identifiers have in BiGG, VMH, KEGG or MetaCyc, so a group may be only a fragment of its pathway.

- Dodecanoyl-ACP (n-C12:0ACP) + 2 H+ + Malonyl-[acyl-carrier protein] + NADPH => Acyl carrier protein + CO2 + H2O + NADP+ + Cis-tetradec-7-enoyl-[acyl-carrier protein] (n-C14:1) in the cytosol. Fatty acid biosynthesis (n-C14:1), encoded by NDCMDGGI_01666 or NDCMDGGI_01924. MetaNetX MNXR99417.
- Acetyl-CoA + 23 H+ + 8 Malonyl CoA + 16 NADPH => 8 CO2 + 9 CoA + 7 H2O + 16 NADP+ + Octadecanoate (n-C18:0) in the cytosol. B-ketoacyl synthetase (octadecanoate) (EC 2.3.1.41), encoded by (NDCMDGGI_01041 and NDCMDGGI_02039) or (NDCMDGGI_00431 and NDCMDGGI_01041 and NDCMDGGI_02039). MetaNetX MNXR100911.
- Acetyl-CoA + 22 H+ + 8 Malonyl CoA + 15 NADPH => 8 CO2 + 9 CoA + 7 H2O + 15 NADP+ + Octadecenoate (n-C18:1) in the cytosol. B-ketoacyl synthetase (n-C18:1), encoded by (NDCMDGGI_01041 and NDCMDGGI_02039) or (NDCMDGGI_00431 and NDCMDGGI_01041 and NDCMDGGI_02039). MetaNetX MNXR100915.
- Acetyl-CoA + 19 H+ + 7 Malonyl CoA + 13 NADPH => 7 CO2 + 8 CoA + 6 H2O + Hexadecenoate (n-C16:1) + 13 NADP+ in the cytosol. B-ketoacyl synthetase (n-C16:1), encoded by (NDCMDGGI_01041 and NDCMDGGI_02039) or (NDCMDGGI_00431 and NDCMDGGI_01041 and NDCMDGGI_02039). MetaNetX MNXR100923.